L-valine degradation III (oxidative Stickland reaction) in an organism or community that the file does not name
Subsystem of A_muciniphila_BAA835 (cumbof/muODE), a genome-scale metabolic model of an organism or community that the file does not name. It holds 3 reactions and 1 gene.

1. L-Leucine:2-oxoglutarate aminotransferase, EC 2.6.1.42
   2-Oxoglutarate + L-Leucine ⇌ L-Glutamate + 4MOP  (cytosol)
   Genes: NC_010655_1_728

2. L-Valine:2-oxoglutarate aminotransferase, EC 2.6.1.42
   2-Oxoglutarate + L-Valine ⇌ L-Glutamate + 3-Methyl-2-oxobutanoate  (cytosol)
   Genes: NC_010655_1_728

3. L-Isoleucine:2-oxoglutarate aminotransferase, EC 2.6.1.42
   2-Oxoglutarate + L-Isoleucine ⇌ L-Glutamate + 3MOP  (cytosol)
   Genes: NC_010655_1_728